# Cardiolipin Biosynthesis CL(11:0/a-17:0/18:0/i-24:0) (SMP0613167)

Organism: Rattus norvegicus
Category: Metabolite Pathway / Metabolic
Propagated by homology from SMP0186416

## Summary
Cardiolipin (CL) is an important component of the inner mitochondrial membrane where it constitutes about 20% of the total lipid composition. It is essential for the optimal function of numerous enzymes that are involved in mitochondrial energy metabolism (Wikipedia). Cardiolipin biosynthesis occurs mainly in the mitochondria, but there also exists an alternative synthesis route for CDP-diacylglycerol that takes place in the endoplasmic reticulum. This second route may supplement this pathway. All membrane-localized enzymes are coloured dark green in the image. First, dihydroxyacetone phosphate (or glycerone phosphate) from glycolysis is used by the cytosolic enzyme glycerol-3-phosphate dehydrogenase [NAD(+)] to synthesize sn-glycerol 3-phosphate. Second, the mitochondrial outer membrane enzyme glycerol-3-phosphate acyltransferase esterifies an acyl-group to the sn-1 position of sn-glycerol 3-phosphate to form 1-acyl-sn-glycerol 3-phosphate (lysophosphatidic acid or LPA). Third, the enzyme 1-acyl-sn-glycerol-3-phosphate acyltransferase converts LPA into phosphatidic acid (PA or 1,2-diacyl-sn-glycerol 3-phosphate) by esterifying an acyl-group to the sn-2 position of the glycerol backbone. PA is then transferred to the inner mitochondrial membrane to continue cardiolipin synthesis. Fourth, magnesium-dependent phosphatidate cytidylyltransferase catalyzes the conversion of PA into CDP-diacylglycerol. Fifth, CDP-diacylglycerol--glycerol-3-phosphate 3-phosphatidyltransferase synthesizes phosphatidylglycerophosphate (PGP). Sixth, phosphatidylglycerophosphatase and protein-tyrosine phosphatase dephosphorylates PGP to form phosphatidylglycerol (PG). Last, cardiolipin synthase catalyzes the synthesis of cardiolipin by transferring a phosphatidyl group from a second CDP-diacylglycerol to PG. It requires a divalent metal cation cofactor.

## References
PMID 15057822, PMID 22673903, PMID 15489334, PMID 15632090